Vitamin B6 metabolism in Legionella longbeachae serogroup 1 (strain NSW150)
Subsystem of Path2Models BMID000000140243, a genome-scale metabolic model of Legionella longbeachae serogroup 1 (strain NSW150). It holds 14 reactions and 12 genes.
The model assigns no subsystems; reactions are grouped by the KEGG pathway of their KEGG reaction, so a group may be only a fragment of its pathway. Arrows are two-way because the pipeline did not curate directions.

1. Pyridoxamine-5'-phosphate:oxygen oxidoreductase (deaminating), EC 1.4.3.5
   H2O + pyridoxamine 5'-phosphate(1-) + dioxygen <-> NH4(+) + pyridoxal 5'-phosphate + hydrogen peroxide  (intracellular)
   Genes: pdxH [LLO_0401] or LLO_RS13570 [LLO_2674] or MetaCyc_GJAR_2876_MONOMER

2. Pyridoxamine:oxygen oxidoreductase (deaminating), EC 1.4.3.5
   H2O + dioxygen + pyridoxaminium(1+) <-> NH4(+) + hydrogen peroxide + pyridoxal  (intracellular)
   Genes: pdxH [LLO_0401] or LLO_RS13570 [LLO_2674]

3. Pyridoxine:oxygen oxidoreductase (deaminating), EC 1.1.3.12, 1.4.3.5
   dioxygen + pyridoxine <-> hydrogen peroxide + pyridoxal  (intracellular)
   Genes: pdxH [LLO_0401] or LLO_RS13570 [LLO_2674]

4. Pyridoxine:NADP+ 4-oxidoreductase, EC 1.1.1.65
   H(+) + pyridoxal + NADPH <-> pyridoxine + NADP(+)  (intracellular)
   Genes: pdxH [LLO_0401] or LLO_RS13570 [LLO_2674]

5. ATP:pyridoxine 5'-phosphotransferase, EC 2.7.1.-, 2.7.1.35
   H(+) + pyridoxine 5'-phosphate(2-) + ADP <-> ATP + pyridoxine  (intracellular)

6. ATP:pyridoxal 5'-phosphotransferase, EC 2.7.1.35
   H(+) + pyridoxal 5'-phosphate + ADP <-> ATP + pyridoxal  (intracellular)

7. Pyridoxine 5-phosphate:oxygen oxidoreductase, EC 1.4.3.5
   dioxygen + pyridoxine 5'-phosphate(2-) <-> pyridoxal 5'-phosphate + hydrogen peroxide  (intracellular)
   Genes: pdxH [LLO_0401] or LLO_RS13570 [LLO_2674] or MetaCyc_GJAR_422_MONOMER or MetaCyc_GJAR_2876_MONOMER

8. pyridoxine 5'-phosphate synthase, EC 2.6.99.2
   H(+) + 2 H2O + pyridoxine 5'-phosphate(2-) + phosphate <-> 3-ammonio-2-oxopropyl phosphate(1-) + 1-deoxy-D-xylulose 5-phosphate(2-)  (intracellular)
   Genes: pdxJ [LLO_1950] or MetaCyc_GJAR_2086_MONOMER

9. R07406, EC 1.1.1.262
   2 H(+) + (2S)-2-amino-3-oxo-4-(phosphonatooxy)butanoate <-> 3-ammonio-2-oxopropyl phosphate(1-) + CO(2)  (intracellular)

10. ATP:pyridoxal 5'-phosphotransferase, EC 2.7.1.35
   H(+) + pyridoxamine 5'-phosphate(1-) + ADP <-> ATP + pyridoxaminium(1+)  (intracellular)

11. NAD-dependent threonine 4-phosphate dehydrogenase, EC 1.1.1.262
   2 H(+) + NADH(2-) + (2S)-2-amino-3-oxo-4-(phosphonatooxy)butanoate <-> 4-(phosphonooxy)-L-threonine + NAD(+)  (intracellular)
   Genes: pdxA [LLO_0469]

12. 4-phospho-D-erythronate:NAD+ 2-oxidoreductase, EC 1.1.1.290
   H(+) + NADH(2-) + (R)-3-hydroxy-2-oxo-4-(phosphonatoooxy)butanoate <-> 4-O-phosphonato-D-erythronate(3-) + NAD(+)  (intracellular)
   Genes: LLO_RS04420 [LLO_0860] or MetaCyc_GJAR_916_MONOMER

13. D-erythrose 4-phosphate:NAD+ oxidoreductase, EC 1.2.1.72
   H2O + D-erythrose 4-phosphate(2-) + NAD(+) <-> 2 H(+) + NADH(2-) + 4-O-phosphonato-D-erythronate(3-)  (intracellular)
   Genes: MetaCyc_GJAR_3506_MONOMER

14. O-Phospho-4-hydroxy-L-threonine:2-oxoglutarate aminotransferase, EC 2.6.1.52
   2-oxoglutarate + 4-(phosphonooxy)-L-threonine <-> (R)-3-hydroxy-2-oxo-4-(phosphonatoooxy)butanoate + L-glutamate  (intracellular)
   Genes: serC [LLO_1801] or MetaCyc_GJAR_1924_MONOMER